One subsystem of Path2Models BMID000000141321, a genome-scale metabolic model of Rhodospirillum rubrum (strain ATCC 11170 / NCIB 8255): 2 reactions and 7 genes.
The model assigns no subsystems; reactions are grouped by the KEGG pathway of their KEGG reaction, so a group may be only a fragment of its pathway. Arrows are two-way because the pipeline did not curate directions.

reaction | equation | compartment | EC | gene rule | PMID
L-tyrosine:2-oxoglutarate aminotransferase | 2-oxoglutarate + L-tyrosine zwitterion ⇌ 3-(4-hydroxyphenyl)pyruvate + L-glutamate | intracellular | 2.6.1.1, 2.6.1.5, 2.6.1.57, 2.6.1.9 | Rru_A1135 or Rru_A3264 or MetaCyc_GCN1_1158_MONOMER | -
Prephenate:NAD+ oxidoreductase(decarboxylating) | prephenate + NAD(+) ⇌ NADH(2-) + CO(2) + 3-(4-hydroxyphenyl)pyruvate | intracellular | 1.3.1.12, 1.3.1.43, 1.3.1.52 | Rru_A0972 or Rru_A3263 or MetaCyc_GCN1_994_MONOMER or MetaCyc_GCN1_3318_MONOMER | -

Subsystem: Novobiocin biosynthesis